Transport, peroxisomal in Homo sapiens
Subsystem of refData_noConstraints (opencobra/cobratoolbox), a genome-scale metabolic model of Homo sapiens. It holds 126 reactions and 10 genes.

reaction | equation | compartment | EC | gene rule | PMID
acetoacetate intracellular transport unknown mechanism | acetoacetate [cytosol] <-> acetoacetate [peroxisome] | several | - | - | -
acetaldehyde peroxisomal diffusion | acetaldehyde [peroxisome] <-> acetaldehyde [cytosol] | several | - | - | -
intracellular transport (peroxisome) | acyl-dihydroxyacetone phosphate [cytosol] <-> acyl-dihydroxyacetone phosphate [peroxisome] | several | - | - | -
ADP transporter, peroxisomal | ADP [cytosol] <-> ADP [peroxisome] | several | - | - | -
fatty acid intracellular transport | adrenyl coenzyme A [cytosol] <-> adrenyl coenzyme A [peroxisome] | several | - | - | -
alkyl glycerol phosphate transport | 1-alkyldihydroxyacetone phosphate [cytosol] <-> 1-alkyldihydroxyacetone phosphate [peroxisome] | several | - | - | -
AKG transporter, peroxisome | 2-Oxoglutarate [cytosol] <-> 2-Oxoglutarate [peroxisome] | several | - | - | -
Active transport | 2-Oxoglutarate [cytosol] + Isocitrate [peroxisome] <-> Isocitrate [cytosol] + 2-Oxoglutarate [peroxisome] | several | - | - | 14598172, 16919238, 17173541, 18406340, 8132483
Mitochondrial Carrier (MC) TCDB:2.A.29.7.2 | 2-Oxoglutarate [cytosol] + Isocitrate [mitochondrion] <-> 2-Oxoglutarate [mitochondrion] + Isocitrate [cytosol] | several | - | SLC25A1 | 14598172, 16919238, 17173541, 18406340, 8132483
AMP transporter, peroxisome | AMP [cytosol] <-> AMP [peroxisome] | several | - | - | -
fatty acid intracellular transport | arachidyl coenzyme A [cytosol] <-> arachidyl coenzyme A [peroxisome] | several | - | - | -
fatty acid intracellular transport | arachidonoyl-CoA(4-) [cytosol] <-> arachidonoyl-CoA(4-) [peroxisome] | several | - | - | -
D-aspartate transport, peroxisomal | D-aspartate(1-) [peroxisome] <-> D-aspartate(1-) [cytosol] | several | - | - | -
ATP transporter, peroxisomal | ATP [cytosol] <-> ATP [peroxisome] | several | - | - | -
fatty acid intracellular transport | cervonyl coenzyme A [cytosol] <-> cervonyl coenzyme A [peroxisome] | several | - | - | -
fatty acid intracellular transport | clupanodonyl CoA [cytosol] <-> clupanodonyl CoA [peroxisome] | several | - | - | -
CO2 peroxisomal transport | CO2 [cytosol] <-> CO2 [peroxisome] | several | - | - | -
coenzyme A transport, peroxisomal | CoA [cytosol] <-> CoA [peroxisome] | several | - | - | -
carnitine transport peroxisome to mitochondria | 4,8-dimethylnonanoyl carnitine [peroxisome] <-> 4,8-dimethylnonanoyl carnitine [mitochondrion] | several | - | - | 12814641, 15464416
fatty acid intracellular transport | docosa-4,7,10,13,16-pentaenoyl coenzyme A [cytosol] <-> docosa-4,7,10,13,16-pentaenoyl coenzyme A [peroxisome] | several | - | - | -
bile acid intracellular transport | glycochenodeoxycholate [peroxisome] <-> glycochenodeoxycholate [cytosol] | several | - | - | -
lipid, flip-flop intracellular transport | 3alpha,7alpha-Dihydroxy-5beta-cholestanate [mitochondrion] <-> 3alpha,7alpha-Dihydroxy-5beta-cholestanate [peroxisome] | several | - | - | 12840657
ethanol reversible peroxisomal transport | ethanol [cytosol] <-> ethanol [peroxisome] | several | - | - | -
FADH2 transporter, peroxisomal | FADH2 [cytosol] <-> FADH2 [peroxisome] | several | - | - | -
FAD transporter, peroxisomal | FAD [cytosol] <-> FAD [peroxisome] | several | - | - | -
formyl coa transport | formyl-CoA(4-) [peroxisome] <-> formyl-CoA(4-) [cytosol] | several | - | - | -
lipid, flip-flop intracellular transport | Farnesyl diphosphate [peroxisome] <-> Farnesyl diphosphate [cytosol] | several | - | - | 12840657, 14713247, 12121718
lipid, flip-flop intracellular transport | Farnesyl diphosphate [peroxisome] <-> Farnesyl diphosphate [endoplasmic reticulum] | several | - | - | 12121718, 12840657, 14713247
bile acid intracellular transport | glycocholate [peroxisome] <-> glycocholate [cytosol] | several | - | - | -
glyoxylate transport, peroxisomal | glyoxylate [cytosol] <-> glyoxylate [peroxisome] | several | - | - | 15240345
glycolate transport into peroxisome | glycolate [cytosol] -> glycolate [peroxisome] | several | - | - | 15240345
glycine passive transport to peroxisome | Glycine [cytosol] <-> Glycine [peroxisome] | several | - | - | 15240345
hydrogen peroxide peroxisomal transport via diffusion | Hydrogen peroxide [cytosol] <-> Hydrogen peroxide [peroxisome] | several | - | - | 2989289
H2O transport, peroxisomal | H2O [cytosol] <-> H2O [peroxisome] | several | - | - | -
hdd2coa intracellular transport | trans-Hexadec-2-enoyl-CoA [cytosol] <-> trans-Hexadec-2-enoyl-CoA [peroxisome] | several | - | - | -
fatty acid intracellular transport | Hexacosanoyl-CoA (n-C26:0CoA) [cytosol] <-> Hexacosanoyl-CoA (n-C26:0CoA) [peroxisome] | several | - | - | -
Hydroxymethylglutaryl-CoA reversible peroxisomal transport | Hydroxymethylglutaryl-CoA [cytosol] <-> Hydroxymethylglutaryl-CoA [peroxisome] | several | - | - | 14713247
hydroxypyruate transport, peroxisomal | 3-hydroxypyruvate [cytosol] <-> 3-hydroxypyruvate [peroxisome] | several | - | - | 12185464
H transporter, peroxisome | H+ [cytosol] <-> H+ [peroxisome] | several | - | - | -
hypoxanthine diffusion in peroxisome | Hypoxanthine [cytosol] -> Hypoxanthine [peroxisome] | several | - | - | -
Isopentenyl diphosphate transport (peroxisome) | Isopentenyl diphosphate [peroxisome] <-> Isopentenyl diphosphate [cytosol] | several | 5.3.3.2 | - | 11111079
fatty acid intracellular transport | lignocericyl coenzyme A [cytosol] <-> lignocericyl coenzyme A [peroxisome] | several | - | - | -
L-lysine transport, peroxisomal (irreversible) | L-lysinium(1+) [cytosol] -> L-lysinium(1+) [peroxisome] | several | - | - | 6811962
NADH transporter, peroxisome | NADH [cytosol] -> NADH [peroxisome] | several | - | - | -
NADPH transporter, peroxisome | NADPH [cytosol] -> NADPH [peroxisome] | several | - | - | 10521434
NADP transporter, peroxisome | NADP+ [peroxisome] -> NADP+ [cytosol] | several | - | - | 10521434
NAD transporter, peroxisome | NADH [peroxisome] -> NADH [cytosol] | several | - | - | -
sodium transport via diffusion (perioxisome) | Sodium [cytosol] <-> Sodium [peroxisome] | several | - | - | -
ammonia peroxisomal transport | Ammonium [cytosol] <-> Ammonium [peroxisome] | several | - | - | -
fatty acid intracellular transport | nervonyl coenzyme A [cytosol] <-> nervonyl coenzyme A [peroxisome] | several | - | - | -
superoxide anion transport via diffusion (peroxisome) | superoxide [cytosol] <-> superoxide [peroxisome] | several | - | - | 12939409
O2  transport, peroxisomal | O2 [cytosol] <-> O2 [peroxisome] | several | - | - | -
fatty acid intracellular transport | Octanoyl-CoA (n-C8:0CoA) [cytosol] <-> Octanoyl-CoA (n-C8:0CoA) [peroxisome] | several | - | - | -
fatty acid intracellular transport | Octadecenoyl-CoA (n-C18:1CoA) [cytosol] <-> Octadecenoyl-CoA (n-C18:1CoA) [peroxisome] | several | - | - | -
oxalate transport out of peroxisome | oxalate(2-) [peroxisome] -> oxalate(2-) [cytosol] | several | - | - | 15240345
Phosphate transporter, peroxisome | phosphate [cytosol] <-> phosphate [peroxisome] | several | - | - | -
fatty acid intracellular transport | Palmitoyl-CoA (n-C16:0CoA) [cytosol] <-> Palmitoyl-CoA (n-C16:0CoA) [peroxisome] | several | - | - | -
Diphosphate transporter, peroxisome | Diphosphate [cytosol] <-> Diphosphate [peroxisome] | several | - | - | -
pristanal peroxisomal transport | Pristanal c [peroxisome] <-> Pristanal c [cytosol] | several | - | - | 11591435
prist peroxisomal transport | pristanic acid [peroxisome] <-> pristanic acid [cytosol] | several | - | - | 11591435
fatty acid intracellular transport | R total [cytosol] <-> R total [peroxisome] | several | - | - | 15590999
Sarcosine transport (peroxisomal) | Sarcosine [cytosol] -> Sarcosine [peroxisome] | several | - | - | -
Sterol carrier protein 2 | phytanoyl-CoA(4-) [cytosol] <-> phytanoyl-CoA(4-) [peroxisome] | several | - | SCP2 | 1703300
Sterol carrier protein 2 | 4,8 dimethylnonanoyl-CoA [cytosol] <-> 4,8 dimethylnonanoyl-CoA [peroxisome] | several | - | SCP2 | 1703300
L-serine transport, peroxisomal | L-serine [cytosol] <-> L-serine [peroxisome] | several | - | - | 10347152
fatty acid intracellular transport | Stearoyl-CoA (n-C18:0CoA) [cytosol] <-> Stearoyl-CoA (n-C18:0CoA) [peroxisome] | several | - | - | -
succinate transporter, peroxisome | Succinate [cytosol] <-> Succinate [peroxisome] | several | - | - | -
bile acid intracellular transport | taurocholate [peroxisome] <-> taurocholate [cytosol] | several | - | - | -
bile acid intracellular transport | taurochenodeoxycholate [peroxisome] <-> taurochenodeoxycholate [cytosol] | several | - | - | -
fatty acid intracellular transport | tetracosahexaenoyl coenzyme A [cytosol] <-> tetracosahexaenoyl coenzyme A [peroxisome] | several | - | - | -
fatty acid intracellular transport | tetracosapentaenoyl coenzyme A, n-3 [cytosol] <-> tetracosapentaenoyl coenzyme A, n-3 [peroxisome] | several | - | - | -
fatty acid intracellular transport | tetracosapentaenoyl coenzyme A, n-6 [cytosol] <-> tetracosapentaenoyl coenzyme A, n-6 [peroxisome] | several | - | - | -
fatty acid intracellular transport | tetracosatetraenoyl coenzyme A [cytosol] <-> tetracosatetraenoyl coenzyme A [peroxisome] | several | - | - | -
lipid, flip-flop intracellular transport | 3alpha,7alpha,12alpha-Trihydroxy-5beta-cholestanoate [mitochondrion] <-> 3alpha,7alpha,12alpha-Trihydroxy-5beta-cholestanoate [peroxisome] | several | - | - | 12840657
2,3,4,5-Tetrahydropyridine-2-carboxylate transport, peroxisomal | 1-piperideine-6-carboxylate [cytosol] <-> 1-piperideine-6-carboxylate [peroxisome] | several | - | - | -
fatty acid intracellular transport | timnodonyl coenzyme A [cytosol] <-> timnodonyl coenzyme A [peroxisome] | several | - | - | -
urate export from peroxisome | Urate [peroxisome] -> Urate [cytosol] | several | - | - | -
xanthine diffusion in peroxisome | Xanthine [cytosol] -> Xanthine [peroxisome] | several | - | - | -
Neurotransmitter:Sodium Symporter (NSS) TCDB:2.A.22.3.3 | Taurine [cytosol] -> Taurine [peroxisome] | several | - | SLC6A6 | 11023036, 12739169, 12856180, 12883891, 1554704, 18021224, 4553030, 793184, 8725559, 8781017
MCT 1 Transport reaction | (R)-mevalonate [cytosol] <-> (R)-mevalonate [peroxisome] | several | - | SLC16A1 | 17180682
Postulated transport reaction | lanosterol [endoplasmic reticulum] -> lanosterol [peroxisome] | several | - | - | 11023036, 12739169, 12856180, 12883891, 1554704, 18021224, 4553030, 793184, 8725559, 8781017
Postulated transport reaction | 3alpha,7alpha-Dihydroxy-5beta-cholestanoyl-CoA [endoplasmic reticulum] + H2O [endoplasmic reticulum] + ATP [endoplasmic reticulum] -> 3alpha,7alpha-Dihydroxy-5beta-cholestanoyl-CoA [peroxisome] + ADP [endoplasmic reticulum] + H+ [endoplasmic reticulum] + phosphate [endoplasmic reticulum] | several | - | - | 12543708, 17034878
Postulated transport reaction | H2O [endoplasmic reticulum] + (25R)-3alpha,7alpha,12alpha-trihydroxy-5beta-cholestan-26-oyl-CoA(4-) [endoplasmic reticulum] + ATP [endoplasmic reticulum] -> (25R)-3alpha,7alpha,12alpha-trihydroxy-5beta-cholestan-26-oyl-CoA(4-) [peroxisome] + ADP [endoplasmic reticulum] + H+ [endoplasmic reticulum] + phosphate [endoplasmic reticulum] | several | - | - | 12543708, 17034878
Postulated transport reaction | chenodeoxycholoyl coenzyme a [peroxisome] <-> chenodeoxycholoyl coenzyme a [cytosol] | several | - | - | 10884298, 6469982
Postulated transport reaction | Propanoyl-CoA [cytosol] <-> Propanoyl-CoA [peroxisome] | several | 6.2.1.3 | - | 8584017
Free diffusion | Dihydroxyacetone phosphate [cytosol] <-> Dihydroxyacetone phosphate [peroxisome] | several | - | - | 17045662
ATP-binding Cassette (ABC) TCDB:3.A.1.203.3 | H2O [cytosol] + ATP [cytosol] + arachidonate [cytosol] -> ADP [cytosol] + H+ [cytosol] + phosphate [cytosol] + arachidonate [peroxisome] | several | - | ABCD1 | 18619829
ATP-binding Cassette (ABC) TCDB:3.A.1.203.3 | H2O [cytosol] + ATP [cytosol] + Hexadecanoate (n-C16:0) [cytosol] -> ADP [cytosol] + H+ [cytosol] + phosphate [cytosol] + Hexadecanoate (n-C16:0) [peroxisome] | several | - | ABCD1 | 18619829
ATP-binding Cassette (ABC) TCDB:3.A.1.203.3 | H2O [cytosol] + ATP [cytosol] + Propanoyl-CoA [cytosol] -> ADP [cytosol] + H+ [cytosol] + phosphate [cytosol] + Propanoyl-CoA [peroxisome] | several | - | ABCD1 | 18619829
ATP-binding Cassette (ABC) TCDB:3.A.1.203.3 | H2O [cytosol] + ATP [cytosol] + linoleic coenzyme A [cytosol] -> ADP [cytosol] + H+ [cytosol] + phosphate [cytosol] + linoleic coenzyme A [peroxisome] | several | - | ABCD1 | 18619829
ATP-binding Cassette (ABC) TCDB:3.A.1.203.3 | H2O [cytosol] + ATP [cytosol] + arachidonoyl-CoA(4-) [cytosol] -> ADP [cytosol] + H+ [cytosol] + phosphate [cytosol] + arachidonoyl-CoA(4-) [peroxisome] | several | - | ABCD1 | 18619829
Major Facilitator(MFS) TCDB:2.A.1.13.1 | H+ [peroxisome] + (S)-lactate [peroxisome] <-> H+ [cytosol] + (S)-lactate [cytosol] | several | - | SLC16A1 | 12739169, 18305372
ATP-binding Cassette (ABC) TCDB:3.A.1.203.1 | H2O [cytosol] + ATP [cytosol] + 3alpha,7alpha,12alpha-Trihydroxy-5beta-cholestanoate [cytosol] -> ADP [cytosol] + H+ [cytosol] + phosphate [cytosol] + 3alpha,7alpha,12alpha-Trihydroxy-5beta-cholestanoate [peroxisome] | several | - | ABCD3 | 17173541
ATP-binding Cassette (ABC) TCDB:3.A.1.203.1 | H2O [cytosol] + ATP [cytosol] + 3alpha,7alpha-Dihydroxy-5beta-cholestanate [cytosol] -> ADP [cytosol] + H+ [cytosol] + phosphate [cytosol] + 3alpha,7alpha-Dihydroxy-5beta-cholestanate [peroxisome] | several | - | ABCD3 | 17173541
transport of palmitoylcoa into peroxisomes | H2O [cytosol] + ATP [cytosol] + Palmitoyl-CoA (n-C16:0CoA) [cytosol] -> ADP [cytosol] + H+ [cytosol] + phosphate [cytosol] + Palmitoyl-CoA (n-C16:0CoA) [peroxisome] | several | - | ABCD1 | 18854420, 17039367
transport of acetylcarnitine from peroxisomes to cytosol | O-acetylcarnitine [peroxisome] <-> O-acetylcarnitine [cytosol] | several | - | SLC25A20 | -
transport of dimethylnonanoylcarnitine from peroxisomes to cytosol | 4,8-dimethylnonanoyl carnitine [peroxisome] <-> 4,8-dimethylnonanoyl carnitine [cytosol] | several | - | SLC25A20 | -
transport of docosapentenoylcoa into peroxisomes. | H2O [cytosol] + ATP [cytosol] + docosa-4,7,10,13,16-pentaenoyl coenzyme A [cytosol] -> ADP [cytosol] + H+ [cytosol] + phosphate [cytosol] + docosa-4,7,10,13,16-pentaenoyl coenzyme A [peroxisome] | several | - | ABCD1 and ABCD2 | 18854420
transport of 13-docosenoylcoa into peroxisomes | H2O [cytosol] + ATP [cytosol] + 13-docosenoylcoa [cytosol] -> ADP [cytosol] + H+ [cytosol] + phosphate [cytosol] + 13-docosenoylcoa [peroxisome] | several | - | ABCD1 and ABCD2 | 18854420
transport of behenoylcoa into peroxisomes | H2O [cytosol] + ATP [cytosol] + docosanoylcoa [cytosol] -> ADP [cytosol] + H+ [cytosol] + phosphate [cytosol] + docosanoylcoa [peroxisome] | several | - | ABCD1 and ABCD2 | 18854420
transport of lignocericyl coenzyme A from cytosol to peroxisome. | H2O [cytosol] + ATP [cytosol] + lignocericyl coenzyme A [cytosol] -> ADP [cytosol] + H+ [cytosol] + phosphate [cytosol] + lignocericyl coenzyme A [peroxisome] | several | - | ABCD1 and ABCD2 | 17039367, 11248239, 18854420
transport of nervonylcoa into peroxisomes | H2O [cytosol] + ATP [cytosol] + nervonyl coenzyme A [cytosol] -> ADP [cytosol] + H+ [cytosol] + phosphate [cytosol] + nervonyl coenzyme A [peroxisome] | several | - | ABCD1 and ABCD2 | 18854420
transport of phytanoylcoa from cytosol to peroxisomes. | H2O [cytosol] + ATP [cytosol] + phytanoyl-CoA(4-) [cytosol] -> ADP [cytosol] + H+ [cytosol] + phosphate [cytosol] + phytanoyl-CoA(4-) [peroxisome] | several | - | ABCD3 | 11356164
transport of Stearoyl-CoA from cytosol to peroxisomes | H2O [cytosol] + ATP [cytosol] + Stearoyl-CoA (n-C18:0CoA) [cytosol] -> ADP [cytosol] + H+ [cytosol] + phosphate [cytosol] + Stearoyl-CoA (n-C18:0CoA) [peroxisome] | several | - | ABCD1 | -
transport of stearidonylcoa into peroxisomes. | H2O [cytosol] + ATP [cytosol] + stearidonyl coenzyme A [cytosol] -> ADP [cytosol] + H+ [cytosol] + phosphate [cytosol] + stearidonyl coenzyme A [peroxisome] | several | - | ABCD1 | -
Lactate transport | (S)-lactate [peroxisome] -> (S)-lactate [cytosol] | several | - | - | -
Transport reaction for malate | (S)-malate(2-) [peroxisome] <-> (S)-malate(2-) [cytosol] | several | - | - | 17173541
transport of NAD into peroxisome | NAD+ [cytosol] <-> NAD+ [peroxisome] | several | - | - | -
carnitine-propcarnitine carrier, peroxisomal | L-Carnitine [cytosol] + propionyl-carnitine [peroxisome] -> L-Carnitine [peroxisome] + propionyl-carnitine [cytosol] | several | - | - | -
Facilitated diffusion | L-Carnitine [cytosol] + L-palmitoylcarnitine [peroxisome] <-> L-palmitoylcarnitine [cytosol] + L-Carnitine [peroxisome] | several | - | - | 14598172, 1735445, 18406340, 1988962, 2351134, 2355017, 6361812, 7892212, 8132483
Facilitated diffusion | L-Carnitine [peroxisome] + Malonyl-Carnitin [cytosol] -> L-Carnitine [cytosol] + Malonyl-Carnitin [peroxisome] | several | - | - | 14598172, 1735445, 18406340, 1988962, 2351134, 2355017, 6361812, 7892212, 8132483 Closed in the default model.
carnitine-acetylcarnitine carrier, peroxisomal | L-Carnitine [cytosol] + O-acetylcarnitine [peroxisome] -> O-acetylcarnitine [cytosol] + L-Carnitine [peroxisome] | several | - | CRAT | -
esterification of butyrylcoa to butyrylcarnitine for transport | L-Carnitine + Butanoyl-CoA <-> CoA + butyryl carnitine | peroxisome | - | CROT | 11356164
transport of bytyrylcarnitine from peroxisomes | butyryl carnitine [peroxisome] <-> butyryl carnitine [cytosol] | several | - | SLC25A20 | -
esterification of of hexanoylcoa for transport  into cytosol | L-Carnitine + Hexanoyl-CoA (n-C6:0CoA) <-> CoA + hexanoyl carnitine | peroxisome | - | CROT | -
transport of hexanoylcarnitine into cytosol | hexanoyl carnitine [peroxisome] <-> hexanoyl carnitine [cytosol] | several | - | SLC25A20 | -
reversible transport of  L-Carnitine in peroxisome | L-Carnitine [cytosol] <-> L-Carnitine [peroxisome] | several | - | - | -
COT Facilitated diffusion | L-Carnitine [cytosol] + L-Octanoylcarnitine [peroxisome] -> L-Carnitine [peroxisome] + L-Octanoylcarnitine [cytosol] | several | - | CROT | 14598172, 1735445, 18406340, 1988962, 2351134, 2355017, 6361812, 7892212, 8132483
Facilitated diffusion | L-Carnitine [cytosol] + linoleic-Carnitine [peroxisome] -> L-Carnitine [peroxisome] + linoleic-Carnitine [cytosol] | several | - | - | 14598172, 1735445, 18406340, 1988962, 2351134, 2355017, 6361812, 7892212, 8132483 Closed in the default model.
Facilitated diffusion | L-Carnitine [cytosol] + C20:4 carnitine [endoplasmic reticulum] <-> C20:4 carnitine [cytosol] + L-Carnitine [endoplasmic reticulum] | several | - | - | 14598172, 1735445, 18406340, 1988962, 2351134, 2355017, 6361812, 7892212, 8132483
pristcoa peroxisomal transport | pristanoyl coa [peroxisome] <-> pristanoyl coa [cytosol] | several | - | - | 11591435
transport of pristanoylcoa from cytosol to peroxisomes. | H2O [cytosol] + ATP [cytosol] + pristanoyl coa [cytosol] -> ADP [cytosol] + H+ [cytosol] + phosphate [cytosol] + pristanoyl coa [peroxisome] | several | - | ABCD3 | 11356164
Postulated transport reaction | choloyl-CoA(4-) [peroxisome] <-> choloyl-CoA(4-) [cytosol] | several | - | - | 10884298, 6469982
ATP-binding Cassette (ABC) TCDB:3.A.1.203.3 | H2O [cytosol] + ATP [cytosol] + choloyl-CoA(4-) [cytosol] -> ADP [cytosol] + H+ [cytosol] + phosphate [cytosol] + choloyl-CoA(4-) [peroxisome] | several | - | ABCD1 | 18619829
Free diffusion | Glycerol 3-phosphate [cytosol] <-> Glycerol 3-phosphate [peroxisome] | several | - | - | 17045662
Glycerol phopshate exit into cytosol | Glycerol 3-phosphate [peroxisome] -> Glycerol 3-phosphate [cytosol] | several | - | - | -